Monobactam biosynthesis - Bacillus subtilis subsp. subtilis JH642
KEGG pathway bsul00261
Organism: Bacillus subtilis subsp. subtilis JH642 (Prokaryotes > Bacteria > Bacilli > Bacillus)
Projected from a reference pathway through KEGG orthologs, so not all of it need apply to this organism.
Class: Metabolism > Biosynthesis of other secondary metabolites

Monobactams are beta-lactam antibiotics containing a monocyclic beta-lactam nucleus, which is structurally different from penicillin and cephalosporin core structures with another fused ring. This diagram shows biosynthesis of nocardicin A, a naturally occurring monobactam, via the pentapeptide formed by condensation of L-4-hydroxyphenylglycine (L-pHPG), L-arginine and L-serine. Other naturally occurring monobactams are also shown but the biosynthetic pathway is not yet fully characterized. Sulfazecin and other 3-aminomonobactamic acid derivatives are derived from serine or threonine, and tabtoxinine-beta-lactam is a phytotoxin. Aztreonam, a synthetic monobactam originally isolated as SQ 26,180 from Chromobacterium violaceum, is the first clinically used monobactam.

## Reactions
  L-4-Hydroxyphenylglycine + L-Arginine + L-Serine => Nocardicin G. 5 ATP + 3 L-4-Hydroxyphenylglycine + L-Arginine + L-Serine + H2O <=> 5 AMP + 5 Diphosphate + Nocardicin G + L-4-Hydroxyphenylglycyl-L-arginine (R10880). Catalysed by MbtH protein: ybdZ (BSUA_03413).
  L-Aspartate => 4-Phospho-L-aspartate. ATP + L-Aspartate <=> ADP + 4-Phospho-L-aspartate (R00480, EC 2.7.2.4). Catalysed by aspartate kinase: yclM (BSUA_00430), dapG (BSUA_01808), lysC (BSUA_03035).
  Sulfate => Adenylyl sulfate. ATP + Sulfate <=> Diphosphate + Adenylyl sulfate (R00529, EC 2.7.7.4). Catalysed by sulfate adenylyltransferase: yitA (BSUA_01189), sat (BSUA_01690).
  Pyruvate + L-Aspartate 4-semialdehyde => (2S,4S)-4-Hydroxy-2,3,4,5-tetrahydrodipicolinate. L-Aspartate 4-semialdehyde + Pyruvate <=> (2S,4S)-4-Hydroxy-2,3,4,5-tetrahydrodipicolinate + H2O (R10147, EC 4.3.3.7). Catalysed by 4-hydroxy-tetrahydrodipicolinate synthase: dapA (BSUA_01809).
  (2S,4S)-4-Hydroxy-2,3,4,5-tetrahydrodipicolinate => 2,3,4,5-Tetrahydrodipicolinate. 2,3,4,5-Tetrahydrodipicolinate + NAD+ + H2O <=> (2S,4S)-4-Hydroxy-2,3,4,5-tetrahydrodipicolinate + NADH + H+ (R04198, EC 1.17.1.8). Catalysed by 4-hydroxy-tetrahydrodipicolinate reductase: dapB (BSUA_02416).
  (2S,4S)-4-Hydroxy-2,3,4,5-tetrahydrodipicolinate => 2,3,4,5-Tetrahydrodipicolinate. 2,3,4,5-Tetrahydrodipicolinate + NADP+ + H2O <=> (2S,4S)-4-Hydroxy-2,3,4,5-tetrahydrodipicolinate + NADPH + H+ (R04199, EC 1.17.1.8). Catalysed by 4-hydroxy-tetrahydrodipicolinate reductase: dapB.

## Other genes on the map
  asd (BSUA_01807): aspartate-semialdehyde dehydrogenase [K00133; EC 1.2.1.11]
